Membrane bioenergetics in Rhodococcus fascians D188
Subsystem of EMBL GEMs Rhodococcus fascians D188, a genome-scale metabolic model of Rhodococcus fascians D188. It holds 3 reactions and 1 gene.
The model file names no subsystems; reactions are grouped by the subsystem or pathway that their identifiers have in BiGG, VMH, KEGG or MetaCyc, so a group may be only a fragment of its pathway.

1. FMN reductase  NADPH dependent
   FMN + H+ + Nicotinamide adenine dinucleotide phosphate - reduced -> Nicotinamide adenine dinucleotide phosphate + Flavin mononucleotide reduced  (cytosol)

2. NADH dehydrogenase  Menaquinone 7  no proton
   H+ + Nicotinamide adenine dinucleotide - reduced + Menaquinone 7 -> Nicotinamide adenine dinucleotide + Menaquinol 7  (cytosol)
   Genes: WP_052054756.1

3. Nitrate reductase
   2 H+ [cytosol] + Nitrate [cytosol] + Menaquinol 7 [cytosol] -> H2O [cytosol] + Nitrite [cytosol] + 2 H+ [extracellular space] + Menaquinone 7 [cytosol]